Terpenoid backbone biosynthesis in Prevotella jejuni
Subsystem of 1177574.116 (emmamglass/ProbioticsAndWomensHealth), a genome-scale metabolic model of Prevotella jejuni. It holds 11 reactions and 9 genes.
The model file names no subsystems; reactions are grouped by the subsystem or pathway that their identifiers have in BiGG, VMH, KEGG or MetaCyc, so a group may be only a fragment of its pathway.
Gene identifiers with a prefix, such as pje:CRM71_08560, appear to be sequence matches in KEGG and can belong to other species.

1. (E)-4-hydroxy-3-methylbut-2-en-1-yl-diphosphate:oxidized ferredoxin, EC 1.17.7.1
   2-C-methyl-D-erythritol2-4-cyclodiphosphate + 2 H+ + 2 Reducedferredoxin <-> 1-Hydroxy-2-methyl-2-butenyl 4-diphosphate + H2O + 2 Oxidizedferredoxin  (cytosol)
   Genes: pje:CRM71_08560

2. (E)-4-hydroxy-3-methylbut-2-en-1-yl diphosphate reductase, EC 1.17.1.2
   NADH + H+ + 1-Hydroxy-2-methyl-2-butenyl 4-diphosphate -> DMAPP + H2O + NAD  (cytosol)
   Genes: pje:CRM71_15140 or piv:NCTC13079_00754

3. (2E,6E)-farnesyl diphosphate synthetase, EC 2.5.1.1
   Isopentenyldiphosphate + DMAPP -> PPi + H+ + Geranyldiphosphate  (cytosol)
   Genes: pje:CRM71_12440

4. (2E,6E)-farnesyl diphosphate synthase, EC 2.5.1.10
   Geranyldiphosphate + Isopentenyldiphosphate -> PPi + H+ + Farnesyldiphosphate  (cytosol)
   Genes: pje:CRM71_12440

5. (2E,6E)-Farnesyl-Diphosphate:Isopentenyl-Diphosphate Farnesyltranstransferase (Adding 5 Isopentenyl Units), EC 2.5.1.90
   5 Isopentenyldiphosphate + Farnesyldiphosphate -> Farnesylfarnesylgeraniol + 5 PPi + 5 H+  (cytosol)
   Genes: pje:CRM71_08640

6. Trans,Trans-Farnesyl-Diphosphate:Isopentenyl-Diphosphate Farnesyltranstransferase, EC 2.5.1.29
   Isopentenyldiphosphate + Farnesyldiphosphate -> Geranylgeranyl diphosphate + PPi + H+  (cytosol)
   Genes: pje:CRM71_12440

7. (E)-4-hydroxy-3-methylbut-2-en-1-yl diphosphate reductase, EC 1.17.1.2
   NADPH + H+ + 1-Hydroxy-2-methyl-2-butenyl 4-diphosphate -> H2O + NADP + Isopentenyldiphosphate  (cytosol)
   Genes: pje:CRM71_15140 or piv:NCTC13079_00754

8. Di-Trans,Poly-Cis-Decaprenyl-Diphosphate:Isopentenyl-Diphosphate, EC 2.5.1.31
   trans,trans,cis-Geranylgeranyl diphosphate + 7 Isopentenyldiphosphate -> 7 PPi + 7 H+ + Bactoprenyl diphosphate  (cytosol)
   Genes: pje:CRM71_07985

9. 1-Deoxy-D-xylulose-5-phosphate isomeroreductase, EC 1.1.1.267
   2-C-methyl-D-erythritol4-phosphate + NADP <-> NADPH + H+ + 1-deoxy-D-xylulose5-phosphate  (cytosol)
   Genes: pje:CRM71_01230

10. 2-C-methyl-D-erythritol 2,4-cyclodiphosphate synthase, EC 4.6.1.12
   CMP + 2-C-methyl-D-erythritol2-4-cyclodiphosphate -> 2-phospho-4--cytidine5-diphospho-2-C-methyl-D-erythritol  (cytosol)
   Genes: pje:CRM71_00450

11. Cdp-Me Kinase, EC 2.7.1.148
   4--cytidine5-diphospho-2-C-methyl-D-erythritol + ATP <-> ADP + H+ + 2-phospho-4--cytidine5-diphospho-2-C-methyl-D-erythritol  (cytosol)
   Genes: pje:CRM71_10745

Genes: pje:CRM71_08640, pje:CRM71_08560, pje:CRM71_15140, piv:NCTC13079_00754, pje:CRM71_07985, pje:CRM71_01230, pje:CRM71_00450, pje:CRM71_12440, pje:CRM71_10745